AGORA 1.03 Enterococcus gallinarum EG2: Ubiquinone and other terpenoid-quinone biosynthesis
Organism: Enterococcus gallinarum EG2
16 reactions and 8 genes.

- 4-hydroxybenzoate + all-trans-Octaprenyl diphosphate => 3-Octaprenyl-4-hydroxybenzoate + Diphosphate in the cytosol. Hydroxybenzoate octaprenyltransferase (EC 2.5.1.39), encoded by unknown gene.
- 3-Octaprenyl-4-hydroxybenzoate + proton => 2-Octaprenylphenol + carbon dioxide in the cytosol. Octaprenyl-hydroxybenzoate decarboxylase (EC 4.1.1.98), encoded by unknown gene.
- 2-Octaprenylphenol + 2 ATP + 3 Water + Nicotinamide adenine dinucleotide => 2-Octaprenyl-6-hydroxyphenol + 2 ADP + 3 proton + Nicotinamide adenine dinucleotide - reduced + 2 hydrogenphosphate in the cytosol. 2-Octaprenylphenol hydroxylase (anaerobic), no gene assigned.
- 2-Octaprenyl-6-hydroxyphenol + S-Adenosyl-L-methionine => 2-Octaprenyl-6-methoxyphenol + S-Adenosyl-L-homocysteine + proton in the cytosol. 2-octaprenyl-6-hydroxyphenol methylase (EC 2.1.1.222), encoded by unknown gene.
- 2-Octaprenyl-6-methoxyphenol + 2 ATP + 3 Water + Nicotinamide adenine dinucleotide => 2-Octaprenyl-6-methoxy-1,4-benzoquinol + 2 ADP + 3 proton + Nicotinamide adenine dinucleotide - reduced + 2 hydrogenphosphate in the cytosol. 2-octaprenyl-6-methoxyphenol hydroxylase (anaerobic), no gene assigned.
- 2-Octaprenyl-6-methoxy-1,4-benzoquinol + S-Adenosyl-L-methionine => 2-Octaprenyl-3-methyl-6-methoxy- 1,4-benzoquinol + S-Adenosyl-L-homocysteine + proton in the cytosol. 2-Octaprenyl-6-methoxy-benzoquinol methylase (EC 2.1.1.201), no gene assigned.
- 2-Octaprenyl-3-methyl-6-methoxy- 1,4-benzoquinol + 2 ATP + 3 Water + Nicotinamide adenine dinucleotide => 2-Octaprenyl-3-methyl-5-hydroxy-6-methoxy-1,4-benzoquinol + 2 ADP + 3 proton + Nicotinamide adenine dinucleotide - reduced + 2 hydrogenphosphate in the cytosol. 2-Octaprenyl-3-methyl-6-methoxy-1,4-benzoquinol hydroxylase (anaerobic), no gene assigned.
- 2-Octaprenyl-3-methyl-5-hydroxy-6-methoxy-1,4-benzoquinol + S-Adenosyl-L-methionine => S-Adenosyl-L-homocysteine + proton + Ubiquinol-8 in the cytosol. 3-Dimethylubiquinonol 3-methyltransferase (EC 2.1.1.64), no gene assigned.
- chorismate <=> Isochorismate in the cytosol. isochorismate synthase (EC 5.4.4.2), encoded by 565653.4.peg.1653.
- 2-Oxoglutarate + proton + Isochorismate => 2-Succinyl-5-enolpyruvyl-6-hydroxy-3-cyclohexene-1-carboxylate + carbon dioxide in the cytosol. 2-succinyl-5-enolpyruvyl-6-hydroxy-3-cyclohexene-1-carboxylic-acid synthase, encoded by 565653.4.peg.1654.
- 2-Succinyl-5-enolpyruvyl-6-hydroxy-3-cyclohexene-1-carboxylate => 2-Succinyl-6-hydroxy-2,4-cyclohexadiene-1-carboxylate + pyruvate in the cytosol. 2-succinyl-6-hydroxy-2,4-cyclohexadiene-1-carboxylate synthase (EC 4.2.99.20), encoded by 565653.4.peg.1655.
- 2-Succinyl-6-hydroxy-2,4-cyclohexadiene-1-carboxylate => Water + o-Succinylbenzoate in the cytosol. O-succinylbenzoate-CoA synthase (EC 4.2.1.113), encoded by 565653.4.peg.1656.
- ATP + Coenzyme A + o-Succinylbenzoate => AMP + Diphosphate + O-Succinylbenzoyl-CoA in the cytosol. o-succinylbenzoate-CoA ligase (EC 6.2.1.26), encoded by 565653.4.peg.1652.
- proton + O-Succinylbenzoyl-CoA => 1,4-Dihydroxy-2-naphthoyl-CoA + Water in the cytosol. 1,4-dihydroxy-2-naphthoyl-CoA synthase, encoded by 565653.4.peg.1651.
- O-Succinylbenzoyl-CoA => Coenzyme A + 1,4-Dihydroxy-2-naphthoate in the cytosol. naphthoate synthase (EC 4.1.3.36), encoded by g.2381.peg.793.
- 1,4-Dihydroxy-2-naphthoate + all-trans-Octaprenyl diphosphate => 2-Demethylmenaquinone 8 + carbon dioxide + proton + Diphosphate in the cytosol. 1,4-dihydroxy-2-naphthoate octaprenyltransferase, encoded by 565653.4.peg.2687.

Genes: 565653.4.peg.2687, 565653.4.peg.1651, 565653.4.peg.1653, g.2381.peg.793, 565653.4.peg.1654, 565653.4.peg.1655, 565653.4.peg.1652, 565653.4.peg.1656